Cardiolipin Biosynthesis CL(14:0/18:2(9Z,12Z)/20:3(5Z,8Z,11Z)/20:3(8Z,11Z,14Z)) (SMP0083221, PW084239)

Organism: Caenorhabditis elegans
Category: Metabolic

Description:
Cardiolipin (CL) is an important component of the inner mitochondrial membrane where it constitutes about 20% of the total lipid composition. It is essential for the optimal function of numerous enzymes that are involved in mitochondrial energy metabolism (Wikipedia). Cardiolipin biosynthesis occurs mainly in the mitochondria, but there also exists an alternative synthesis route for CDP-diacylglycerol that takes place in the endoplasmic reticulum. This second route may supplement this pathway. All membrane-localized enzymes are coloured dark green in the image. First, dihydroxyacetone phosphate (or glycerone phosphate) from glycolysis is used by the cytosolic enzyme glycerol-3-phosphate dehydrogenase [NAD(+)] to synthesize sn-glycerol 3-phosphate. Second, the mitochondrial outer membrane enzyme glycerol-3-phosphate acyltransferase esterifies an acyl-group to the sn-1 position of sn-glycerol 3-phosphate to form 1-acyl-sn-glycerol 3-phosphate (lysophosphatidic acid or LPA). Third, the enzyme 1-acyl-sn-glycerol-3-phosphate acyltransferase converts LPA into phosphatidic acid (PA or 1,2-diacyl-sn-glycerol 3-phosphate) by esterifying an acyl-group to the sn-2 position of the glycerol backbone. PA is then transferred to the inner mitochondrial membrane to continue cardiolipin synthesis. Fourth, magnesium-dependent phosphatidate cytidylyltransferase catalyzes the conversion of PA into CDP-diacylglycerol. Fifth, CDP-diacylglycerol--glycerol-3-phosphate 3-phosphatidyltransferase synthesizes phosphatidylglycerophosphate (PGP). Sixth, phosphatidylglycerophosphatase and protein-tyrosine phosphatase dephosphorylates PGP to form phosphatidylglycerol (PG). Last, cardiolipin synthase catalyzes the synthesis of cardiolipin by transferring a phosphatidyl group from a second CDP-diacylglycerol to PG.

Proteins:
Probable glycerol-3-phosphate dehydrogenase 2 (gpdh-2, P34517); Probable cardiolipin synthase (CMP-forming) (crls-1, O01916); Uncharacterized protein (F13D11.3, Q19388); CDP-diacylglycerol--glycerol-3-phosphate 3-phosphatidyltransferase (pgs-1, Q9BL79); Phosphatidate cytidylyltransferase (cdgs-1, P53439); Putative 1-acyl-sn-glycerol-3-phosphate acyltransferase acl-1 (acl-1, Q93841); Probable glycerol-3-phosphate acyltransferase, mitochondrial (acl-6, Q22949)

Metabolites:
CDP-DG(14:0/18:2(9Z,12Z)); CDP-DG(20:3(5Z,8Z,11Z)/20:3(8Z,11Z,14Z)); CL(14:0/18:2(9Z,12Z)/20:3(5Z,8Z,11Z)/20:3(8Z,11Z,14Z)); Coenzyme A; Cytidine monophosphate; Cytidine triphosphate; Dihydroxyacetone phosphate; Glycerol 3-phosphate; Hydrogen Ion; LPA(14:0/0:0); Linoleoyl-CoA; NAD; NADH; PA(14:0/18:2(9Z,12Z)); PG(14:0/18:2(9Z,12Z)); PGP(14:0/18:2(9Z,12Z)); Phosphate; Pyrophosphate; Tetradecanoyl-CoA; Water

Steps:
1. NADH + Dihydroxyacetone phosphate + Hydrogen Ion => NAD + Glycerol 3-phosphate; catalysed by Glycerol-3-phosphate dehydrogenase [NAD(+)], cytoplasmic (gpdh-2)
2. Tetradecanoyl-CoA + Glycerol 3-phosphate => Coenzyme A + LPA(14:0/0:0); catalysed by Probable glycerol-3-phosphate acyltransferase, mitochondrial (acl-6)
3. Linoleoyl-CoA + LPA(14:0/0:0) => Coenzyme A + PA(14:0/18:2(9Z,12Z)); catalysed by Putative 1-acyl-sn-glycerol-3-phosphate acyltransferase acl-1 (acl-1)
4. Transport: PA(14:0/18:2(9Z,12Z)) [Mitochondrial Outer Membrane] => PA(14:0/18:2(9Z,12Z)) [Mitochondrial Inner Membrane]
5. Cytidine triphosphate + PA(14:0/18:2(9Z,12Z)) => CDP-DG(14:0/18:2(9Z,12Z)) + Pyrophosphate; catalysed by Phosphatidate cytidylyltransferase (cdgs-1); EC 2.7.7.41
6. CDP-DG(14:0/18:2(9Z,12Z)) + Glycerol 3-phosphate => PGP(14:0/18:2(9Z,12Z)) + Cytidine monophosphate; catalysed by CDP-diacylglycerol--glycerol-3-phosphate 3-phosphatidyltransferase (pgs-1); EC 2.7.8.5
7. PGP(14:0/18:2(9Z,12Z)) + Water => PG(14:0/18:2(9Z,12Z)) + Phosphate; catalysed by Uncharacterized protein (F13D11.3)
8. CDP-DG(20:3(5Z,8Z,11Z)/20:3(8Z,11Z,14Z)) + PG(14:0/18:2(9Z,12Z)) => Cytidine monophosphate + CL(14:0/18:2(9Z,12Z)/20:3(5Z,8Z,11Z)/20:3(8Z,11Z,14Z)); catalysed by Probable cardiolipin synthase (CMP-forming) (crls-1)

Linked pathways:
Glycolysis via Dihydroxyacetone phosphate

References:
PMID 22409430, PMID 28978773, PMID 26121959